1950527.0 (lanl/friendlyNets): Pentose and glucuronate interconversions
Organism: Bacteroidales bacterium UBA3834
13 reactions and 12 genes.
The model file names no subsystems; reactions are grouped by the subsystem or pathway that their identifiers have in BiGG, VMH, KEGG or MetaCyc, so a group may be only a fragment of its pathway.

- UDP-glucose + H2O + 2 NAD <=> UDPglucuronate + 2 NADH + 3 H+ in the cytosol. UDP-glucose:NAD+ 6-oxidoreductase (EC 1.1.1.22), encoded by MDA3822445.1 or MDA3821764.1.
- D-Ribulose + ATP => ADP + H+ + D-Ribulose5-phosphate in the cytosol. ATP:D-ribulose 5-phosphotransferase (EC 2.7.1.16, 2.7.1.47), encoded by MDA3823622.1.
- 5-Dehydro-4-deoxy-D-glucuronate <=> 2,5-Diketo-3-deoxy-D-gluconate in the cytosol. 5-Dehydro-4-deoxy-D-glucuronate ketol-isomerase (EC 5.3.1.17), encoded by MDA3823512.1.
- 2-keto-3-deoxygluconate + NAD <=> NADH + H+ + 2,5-Diketo-3-deoxy-D-gluconate in the cytosol. 2-Dehydro-3-deoxy-D-gluconate:NAD+ 5-oxidoreductase (EC 1.1.1.125, 1.1.1.127), encoded by MDA3824285.1.
- L-Arabinose <=> L-Ribulose in the cytosol. L-Arabinose aldose-ketose-isomerase (EC 5.3.1.4), encoded by MDA3823620.1.
- ATP + L-Ribulose => ADP + H+ + L-ribulose-5-phosphate in the cytosol. ATP:L-ribulose 5-phosphotransferase (EC 2.7.1.16), encoded by MDA3823622.1.
- L-ribulose-5-phosphate <=> D-Xylulose5-phosphate in the cytosol. L-ribulose-5-phosphate 4-epimerase (EC 5.1.3.4), encoded by MDA3823621.1.
- D-Galacturonate <=> D-Tagaturonate in the cytosol. D-Galacturonate aldose-ketose-isomerase (EC 5.3.1.12), encoded by MDA3822598.1.
- galacturonate <=> D-Tagaturonate in the cytosol. D-Galacturonate aldose-ketose-isomerase (EC 5.3.1.12), encoded by MDA3822598.1.
- L-Lyxulose + ATP => L-Xylulose 1-phosphate + ADP + H+ in the cytosol. ATP:L-xylulose 1-phosphotransferase (EC 2.7.1.5), encoded by MDA3823404.1.
- D-Mannonate + NAD <=> D-Fructuronate + NADH + H+ in the cytosol. D-Mannonate:NAD+ 5-oxidoreductase (EC 1.1.1.57), encoded by MDA3822601.1 or MDA3823148.1.
- Glucuronate <=> D-Fructuronate in the cytosol. D-glucuronate aldose-ketose-isomerase (EC 5.3.1.12), encoded by MDA3822598.1.
- L-Lyxulose <=> L-Lyxose in the cytosol. L-lyxose aldose-ketose-isomerase (EC 5.3.1.-), encoded by MDA3823335.1.